CH (cumbof/muODE): adenine salvage
Organism: an organism or community that the file does not name
9 reactions and 1 gene.

- PRPP + Adenine → PPi + H+ + AMP in the cytosol. AMP:diphosphate phospho-D-ribosyltransferase (EC 2.4.2.7), encoded by CP036523_1_1792. KEGG R00190; MetaNetX MNXR95482.
- PRPP + HYXN → PPi + H+ + IMP in the cytosol. IMP:diphosphate phospho-D-ribosyltransferase (EC 2.4.2.8), no gene assigned. KEGG R01132; MetaNetX MNXR100752.
- PRPP + Guanine → PPi + H+ + GMP in the cytosol. GMP:diphosphate 5-phospho-alpha-D-ribosyltransferase (EC 2.4.2.7), encoded by CP036523_1_1792. KEGG R01229; MetaNetX MNXR100409.
- PRPP + XAN → PPi + H+ + XMP in the cytosol. XMP:pyrophosphate phosphoribosyltransferase (EC 2.4.2.22), no gene assigned. KEGG R02142; MetaNetX MNXR105243.
- PRPP + 5-Amino-4-imidazolecarboxyamide → PPi + H+ + AICAR in the cytosol. 1-(5'-Phosphoribosyl)-5-amino-4-imidazolecarboxamide:pyrophosphate phosphoribosyltransferase (EC 2.4.2.7), encoded by CP036523_1_1792. KEGG R04378; MetaNetX MNXR95483.
- PPi + H+ + AICAR ⇌ PRPP + C04051 in the cytosol. adenine phosphoribosyltransferase (EC 2.4.2.7), encoded by CP036523_1_1792. KEGG R04378; MetaNetX MNXR95483.
- PRPP + Mercaptopurine ⇌ PPi + 6-Thioinosine 5'-monophosphate in the cytosol. 6-thioinosine 5'-monophosphate:diphosphate phospho-D-ribosyltransferase (EC 2.4.2.8), no gene assigned. KEGG R08237; MetaNetX MNXR95099.
- PRPP + 6-Methylmercaptopurine → PPi + 6-Methylthioinosine-5'-monophosphate in the cytosol. 6-methylthiopurine 5'-monophosphate ribonucleotide:diphosphate phospho-D-ribosyltransferase (EC 2.4.2.8), no gene assigned. KEGG R08238; MetaNetX MNXR111796.
- PRPP + Thioguanine ⇌ PPi + 6-Thioguanosine monophosphate in the cytosol. 6-thioguanosine monophosphate:diphosphate phospho-D-ribosyltransferase (EC 2.4.2.8), no gene assigned. KEGG R08245; MetaNetX MNXR104799.